# Polyketide sugar unit biosynthesis - Stutzerimonas stutzeri DSM 4166
KEGG pathway psr00523
Organism: Stutzerimonas stutzeri DSM 4166 (Prokaryotes > Bacteria > other Gammaproteobacteria > Stutzerimonas)
Genes are placed on KEGG's reference pathway by orthology. The organism may not use every step.
Class: Metabolism > Metabolism of terpenoids and polyketides

dTDP-L-Rha biosynthesis, Glc-1P => dTDP-L-Rha (module M00793, complete in this genome)
Step 1: D-Glucose 1-phosphate => dTDP-glucose. dTTP + D-Glucose 1-phosphate <=> Diphosphate + dTDP-glucose (R02328, EC 2.7.7.24). Catalysed by glucose-1-phosphate thymidylyltransferase: rfbA (PSTAA_3921), PSTAA_0090.
Step 2: dTDP-glucose => dTDP-4-oxo-6-deoxy-D-glucose. dTDP-glucose <=> dTDP-4-oxo-6-deoxy-D-glucose + H2O (R06513, EC 4.2.1.46). Catalysed by dTDP-glucose 4,6-dehydratase: rmlB (PSTAA_3923), rfbB-2 (PSTAA_0091).
Step 3: dTDP-4-oxo-6-deoxy-D-glucose <=> dTDP-4-dehydro-beta-L-rhamnose (R06514, EC 5.1.3.13). Catalysed by dTDP-4-dehydrorhamnose 3,5-epimerase: rmlC (PSTAA_3920), PSTAA_0089.
Step 4: dTDP-4-dehydro-beta-L-rhamnose => dTDP-L-rhamnose. dTDP-L-rhamnose + NADP+ <=> dTDP-4-dehydro-beta-L-rhamnose + NADPH + H+ (R02777, EC 1.1.1.133). Catalysed by dTDP-4-dehydrorhamnose reductase: rfbD (PSTAA_3922), PSTAA_0088, PSTAA_3449, PSTAA_0754.

Modules complete in this genome
  dTDP-L-Rha biosynthesis, Glc-1P => dTDP-L-Rha (M00793)
